Glycerolipid metabolism in Escherichia coli O157:H7 (strain TW14359 / EHEC)
Subsystem of Path2Models BMID000000142028, a genome-scale metabolic model of Escherichia coli O157:H7 (strain TW14359 / EHEC). It holds 11 reactions and 12 genes.
The model assigns no subsystems; reactions are grouped by the KEGG pathway of their KEGG reaction, so a group may be only a fragment of its pathway. Arrows are two-way because the pipeline did not curate directions.

1. ATP:(R)-glycerate 3-phosphotransferase, EC 2.7.1.31
   H(+) + 3-phospho-D-glycerate + ADP <-> D-glycerate + ATP  (intracellular)
   Genes: ECSP_0588 or ECSP_4095
   KEGG R01514

2. glycerol:NAD+ 2-oxidoreductase, EC 1.1.1.1, 1.1.1.14, 1.1.1.287, 1.1.1.6, 1.1.99.22
   H(+) + NADH(2-) + glycerone <-> NAD(+) + alditol  (intracellular)
   Genes: ECSP_5015
   KEGG R01034

3. ATP:glycerol 3-phosphotransferase, EC 2.7.1.30
   H(+) + sn-glycerol 3-phosphate(2-) + ADP <-> ATP + alditol  (intracellular)
   Genes: ECSP_4989
   KEGG R00847

4. glycerol:NADP+ 2-oxidoreductase (glycerone-forming), EC 1.1.1.-, 1.1.1.156
   H(+) + glycerone + NADPH <-> NADP(+) + alditol  (intracellular)
   Genes: ECSP_5015
   KEGG R01039

5. sn-glycerol-3-phosphate phosphohydrolase, EC 3.1.3.21
   H2O + sn-glycerol 3-phosphate(2-) <-> alditol + phosphate  (intracellular)
   Genes: ECSP_4989
   KEGG R00841

6. Digalactosyl-diacylglycerol galactohydrolase, EC 3.2.1.22
   3-[alpha-D-galactosyl-(1->6)-beta-D-galactosyl]-1,2-diacyl-sn-glycerol + H2O <-> D-galactopyranose + 1,2-diacyl-3-beta-D-galactosyl-sn-glycerol  (intracellular)
   Genes: ECSP_5218
   KEGG R04470

7. acyl-CoA:1-acyl-sn-glycerol-3-phosphate 2-O-acyltransferase, EC 2.3.1.51
   a 1,2-diacylglycerol-3-phosphate + CoA <-> 1-acyl-sn-glycerol 3-phosphate + acyl-CoA  (intracellular)
   Genes: ECSP_3994
   KEGG R02241

8. acyl-CoA:sn-glycerol-3-phosphate 1-O-acyltransferase, EC 2.3.1.15
   CoA + 1-acyl-sn-glycerol 3-phosphate <-> acyl-CoA + sn-glycerol 3-phosphate(2-)  (intracellular)
   Genes: ECSP_1391 or ECSP_4032 or ECSP_5119
   KEGG R00851

9. Phosphatidylglycerol:membrane-derived-oligosaccharide-D-glucose glycerophosphotransferase, EC 2.7.8.20
   Diglucosyl-diacylglycerol + sn-glycerol 3-phosphate(2-) <-> Glycerophosphoglycoglycerolipid + 1,2-diacyl-sn-glycerol  (intracellular)
   Genes: ECSP_5442
   KEGG R05081

10. ATP:1,2-diacylglycerol 3-phosphotransferase, EC 2.7.1.107
   H(+) + a 1,2-diacylglycerol-3-phosphate + ADP <-> ATP + 1,2-diacyl-sn-glycerol  (intracellular)
   Genes: ECSP_1245 or ECSP_5120
   KEGG R02240

11. 1,2-diacyl-sn-glycerol 3-phosphate phosphohydrolase, EC 3.1.3.4, 3.1.3.81
   1,2-diacyl-sn-glycerol + phosphate <-> a 1,2-diacylglycerol-3-phosphate + H2O  (intracellular)
   Genes: ECSP_1245 or ECSP_5120
   KEGG R02239